One subsystem of Lactobacillus gasseri strain 505 (Tjmoutinho/Lactobacillus), a genome-scale metabolic model of Lactobacillus gasseri: 14 reactions and 13 genes.
The model file names no subsystems; reactions are grouped by the subsystem or pathway that their identifiers have in BiGG, VMH, KEGG or MetaCyc, so a group may be only a fragment of its pathway.

1. CDP-3,6-dideoxy-D-glucose 2-epimerase, EC 5.1.3.10
   CDPparatose <-> CDPtyvelose  (cytosol)
   Genes: 1596__SBML_DOT&SBML_DOT__peg_._486

2. N-Acetyl-D-glucosamine-6-phosphate amidohydrolase, EC 3.5.1.25
   H2O + N-Acetyl-D-glucosamine 6-phosphate <-> Acetate + D-Glucosamine phosphate  (cytosol)
   Genes: 1596__SBML_DOT&SBML_DOT__peg_._1449

3. D-glucosamine-6-phosphate aminohydrolase (ketol isomerizing), EC 3.5.99.6
   H2O + D-Glucosamine phosphate -> NH3 + D-fructose-6-phosphate  (cytosol)
   Genes: 1596__SBML_DOT&SBML_DOT__peg_._1086

4. D-Glucosamine 1-phosphate 1,6-phosphomutase, EC 5.4.2.10
   D-Glucosamine1-phosphate <-> D-Glucosamine phosphate  (cytosol)
   Genes: 1596__SBML_DOT&SBML_DOT__peg_._1241

5. N-Acetyl-D-glucosamine 6-phosphate 2-epimerase, EC 5.1.3.9
   N-Acetyl-D-glucosamine 6-phosphate <-> N-Acetylmannosamine 6-phosphate  (cytosol)
   Genes: 1596__SBML_DOT&SBML_DOT__peg_._2173

6. ATP:N-acyl-D-mannosamine 6-phosphotransferase, EC 2.7.1.60
   ATP + N-Acetyl-D-mannosamine <-> ADP + H+ + N-Acetylmannosamine 6-phosphate  (cytosol)
   Genes: 1596__SBML_DOT&SBML_DOT__peg_._1383

7. UDP-N-acetylmuramate:NADP+ oxidoreductase, EC 1.1.1.158, 1.3.1.98
   NADP + UDP-MurNAc <-> NADPH + H+ + UDP-N-acetylglucosamine enolpyruvate  (cytosol)
   Genes: 1596__SBML_DOT&SBML_DOT__peg_._1234

8. Phosphoenolpyruvate:UDP-N-acetyl-D-glucosamine 1-carboxyvinyl-transferase, EC 2.5.1.7
   UDP-N-acetylglucosamine + Phosphoenolpyruvate <-> Phosphate + UDP-N-acetylglucosamine enolpyruvate  (cytosol)
   Genes: 1596__SBML_DOT&SBML_DOT__peg_._1178

9. Acetyl-CoA:D-glucosamine-1-phosphate N-acetyltransferase, EC 2.3.1.157
   Acetyl-CoA + D-Glucosamine1-phosphate -> CoA + H+ + N-Acetyl-D-glucosamine1-phosphate  (cytosol)
   Genes: 1596__SBML_DOT&SBML_DOT__peg_._1194 and 1596__SBML_DOT&SBML_DOT__peg_._1194

10. UTP:N-acetyl-alpha-D-glucosamine-1-phosphate uridylyltransferase, EC 2.7.7.23
   UTP + N-Acetyl-D-glucosamine1-phosphate <-> PPi + UDP-N-acetylglucosamine  (cytosol)
   Genes: 1596__SBML_DOT&SBML_DOT__peg_._1194 and 1596__SBML_DOT&SBML_DOT__peg_._1194

11. UDP-N-acetyl-D-glucosamine 2-epimerase, EC 3.2.1.183, 5.1.3.14
   H2O + UDP-N-acetylglucosamine -> UDP + N-Acetyl-D-mannosamine  (cytosol)
   Genes: 1596__SBML_DOT&SBML_DOT__peg_._486

12. UDP-N-acetyl-D-glucosamine 4-epimerase, EC 5.1.3.2, 5.1.3.7
   UDP-N-acetylglucosamine <-> UDP-N-acetyl-D-galactosamine  (cytosol)
   Genes: 1596__SBML_DOT&SBML_DOT__peg_._1203 or 1596__SBML_DOT&SBML_DOT__peg_._1498 or 1596__SBML_DOT&SBML_DOT__peg_._1874

13. UDP-N-acetyl-D-glucosamine 2-epimerase, EC 5.1.3.14
   UDP-N-acetylglucosamine <-> UDP-N-acetyl-D-mannosamine  (cytosol)
   Genes: 1596__SBML_DOT&SBML_DOT__peg_._486

14. ATP:D-galacturonate 1-phosphotransferase, EC 2.7.1.44
   ATP + D-Galacturonate <-> ADP + H+ + D-Galacturonate 1-phosphate  (cytosol)
   Genes: 1596__SBML_DOT&SBML_DOT__peg_._506

Genes: 1596__SBML_DOT&SBML_DOT__peg_._486, 1596__SBML_DOT&SBML_DOT__peg_._1203, 1596__SBML_DOT&SBML_DOT__peg_._1498, 1596__SBML_DOT&SBML_DOT__peg_._1874, 1596__SBML_DOT&SBML_DOT__peg_._1449, 1596__SBML_DOT&SBML_DOT__peg_._1383, 1596__SBML_DOT&SBML_DOT__peg_._1086, 1596__SBML_DOT&SBML_DOT__peg_._2173, 1596__SBML_DOT&SBML_DOT__peg_._1234, 1596__SBML_DOT&SBML_DOT__peg_._1178, 1596__SBML_DOT&SBML_DOT__peg_._1194, 1596__SBML_DOT&SBML_DOT__peg_._506, 1596__SBML_DOT&SBML_DOT__peg_._1241

Subsystem: Amino sugar and nucleotide sugar metabolism